One subsystem of Path2Models BMID000000141530, a genome-scale metabolic model of Arthrobacter chlorophenolicus (strain A6 / ATCC 700700 / DSM 12829 / JCM 12360): 42 reactions and 92 genes.
The model assigns no subsystems; reactions are grouped by the KEGG pathway of their KEGG reaction, so a group may be only a fragment of its pathway. Arrows are two-way because the pipeline did not curate directions.

1. Acetyl-CoA:acetyl-CoA C-acetyltransferase, EC 2.3.1.16, 2.3.1.9
   CoA + acetoacetyl-CoA(4-) <-> 2 acetyl-CoA(4-)  (intracellular)
   Genes: Achl_0646 or Achl_1852 or Achl_1891 or Achl_2699

2. acetyl-CoA:enzyme N6-(dihydrolipoyl)lysine S-acetyltransferase, EC 2.3.1.12
   dihydrolipoylprotein + acetyl-CoA(4-) <-> CoA + [Dihydrolipoyllysine-residue acetyltransferase] S-acetyldihydrolipoyllysine  (intracellular)
   Genes: Achl_1401 or Achl_2903 or Achl_3816 or Achl_0813 or Achl_1309 or Achl_1399 or Achl_1400 or Achl_1606 or Achl_2203 or Achl_2904 or Achl_2905 or Achl_3195 or Achl_3817 or Achl_3818

3. R03270, EC 1.2.4.1
   H(+) + [Dihydrolipoyllysine-residue acetyltransferase] S-acetyldihydrolipoyllysine + Thiamine diphosphate <-> 2-Hydroxyethyl-ThPP + Enzyme N6-(lipoyl)lysine  (intracellular)
   Genes: Achl_1399 or Achl_1400 or Achl_2203 or Achl_2904 or Achl_2905 or Achl_3195 or Achl_3817 or Achl_3818 or Achl_0813 or Achl_1309 or Achl_1401 or Achl_1606 or Achl_2903 or Achl_3816

4. pyruvate:thiamin diphosphate acetaldehydetransferase (decarboxylating), EC 1.2.4.1, 2.2.1.6, 4.1.1.1
   H(+) + H(+) + pyruvate + Thiamine diphosphate <-> CO(2) + 2-Hydroxyethyl-ThPP  (intracellular)
   Genes: Achl_1399 or Achl_1400 or Achl_2203 or Achl_2904 or Achl_2905 or Achl_3195 or Achl_3817 or Achl_3818 or Achl_0968 or Achl_2278 or Achl_2279 or Achl_0813 or Achl_1309 or Achl_1401 or Achl_1606 or Achl_2903 or Achl_3816 or MetaCyc_GH1A_729_MONOMER or MetaCyc_GH1A_2248_MONOMER or MetaCyc_GH1A_1425_MONOMER or MetaCyc_GH1A_2962_MONOMER or MetaCyc_GH1A_3883_MONOMER

5. GTP:oxaloacetate carboxy-lyase (adding GTP;phosphoenolpyruvate-forming), EC 4.1.1.32
   H(+) + oxaloacetate + GTP <-> CO(2) + GDP(2-) + phosphoenolpyruvate  (intracellular)
   Genes: Achl_0814 or Achl_0742 or MetaCyc_GH1A_825_MONOMER

6. ITP:oxaloacetate carboxy-lyase (adding ITP; phosphoenolpyruvate-forming), EC 4.1.1.32, 4.1.1.49
   H(+) + CO(2) + phosphoenolpyruvate + IDP <-> ITP(3-) + oxaloacetate  (intracellular)
   Genes: Achl_0814 or Achl_0742

7. Pyruvate:carbon-dioxide ligase (ADP-forming), EC 6.4.1.1
   pyruvate + ATP + bicarbonate <-> H(+) + oxaloacetate + ADP + phosphate  (intracellular)
   Genes: Achl_1547 or MetaCyc_GH1A_1577_MONOMER

8. phosphate:oxaloacetate carboxy-lyase (adding phosphate;phosphoenolpyruvate-forming), EC 4.1.1.31
   H(+) + oxaloacetate + phosphate <-> CO(2) + H2O + phosphoenolpyruvate  (intracellular)
   Genes: Achl_0742 or Achl_0814

9. (S)-malate:NAD+ oxidoreductase (decarboxylating), EC 1.1.1.38, 1.1.1.39, 1.1.1.40, 4.1.1.3
   NAD(+) + (S)-malate <-> NADH(2-) + CO(2) + pyruvate  (intracellular)
   Genes: Achl_3211 or Achl_3773 or MetaCyc_GH1A_3269_MONOMER

10. pyruvate:ubiquinone oxidoreductase, EC 1.2.5.1
   H2O + pyruvate + Ubiquinone <-> CO(2) + acetate + Ubiquinol  (intracellular)
   Genes: Achl_0720

11. Acetaldehyde:NAD+ oxidoreductase, EC 1.17.1.4, 1.2.1.18, 1.2.1.19, 1.2.1.21, 1.2.1.22, 1.2.1.24, 1.2.1.28, 1.2.1.3, 1.2.1.31, 1.2.1.32, 1.2.1.36, 1.2.1.39, 1.2.1.41, 1.2.1.46, 1.2.1.47, 1.2.1.48, 1.2.1.5, 1.2.1.69, 1.2.1.8, 1.5.1.12
   H2O + acetaldehyde + NAD(+) <-> 2 H(+) + NADH(2-) + acetate  (intracellular)
   Genes: Achl_0085 or Achl_2788 or Achl_3306 or MetaCyc_GH1A_81_MONOMER or MetaCyc_GH1A_142_MONOMER or MetaCyc_GH1A_353_MONOMER or MetaCyc_GH1A_577_MONOMER or MetaCyc_GH1A_1300_MONOMER or MetaCyc_GH1A_2845_MONOMER or MetaCyc_GH1A_2856_MONOMER or MetaCyc_GH1A_3110_MONOMER or MetaCyc_GH1A_3192_MONOMER or MetaCyc_GH1A_3364_MONOMER or MetaCyc_GH1A_3391_MONOMER or MetaCyc_GH1A_3553_MONOMER or MetaCyc_GH1A_3642_MONOMER or MetaCyc_GH1A_3674_MONOMER or MetaCyc_GH1A_3732_MONOMER or MetaCyc_GH1A_3745_MONOMER

12. ATP:acetate phosphotransferase, EC 2.7.2.1, 2.7.2.15
   acetyl phosphate(2-) + ADP <-> acetate + ATP  (intracellular)
   Genes: Achl_3044 or MetaCyc_GH1A_3101_MONOMER

13. ATP:acetate adenylyltransferase, EC 6.2.1.1
   H(+) + acetate + ATP <-> diphosphate(3-) + acetyl AMP  (intracellular)
   Genes: Achl_3168

14. acetyl adenylate:CoA acetyltransferase, EC 6.2.1.1
   H(+) + AMP + acetyl-CoA(4-) <-> CoA + acetyl AMP  (intracellular)
   Genes: Achl_3168

15. diphosphate:acetate phosphotransferase, EC 2.7.2.12
   acetyl phosphate(2-) + phosphate <-> diphosphate(3-) + acetate  (intracellular)
   Genes: Achl_3044

16. Acetaldehyde:NADP+ oxidoreductase, EC 1.2.1.3, 1.2.1.4, 1.2.1.5
   H2O + NADP(+) + acetaldehyde <-> 2 H(+) + acetate + NADPH  (intracellular)
   Genes: Achl_0085 or Achl_2788 or Achl_3306

17. Acetyl phosphate phosphohydrolase, EC 3.6.1.7
   H2O + acetyl phosphate(2-) <-> H(+) + acetate + phosphate  (intracellular)
   Genes: Achl_0999

18. Acetate:CoA ligase (ADP-forming), EC 6.2.1.13
   CoA + acetate + ATP <-> acetyl-CoA(4-) + ADP + phosphate  (intracellular)
   Genes: Achl_3168

19. acetyl-CoA:3-methyl-2-oxobutanoate C-acetyltransferase (thioester-hydrolysing, carboxymethyl-forming), EC 2.3.3.13, 4.1.3.12
   H2O + acetyl-CoA(4-) + 3-methyl-2-oxobutanoate <-> H(+) + CoA + (2S)-2-isopropylmalate(2-)  (intracellular)
   Genes: Achl_1963 or MetaCyc_GH1A_2001_MONOMER

20. acetyl-CoA:phosphate acetyltransferase, EC 2.3.1.8
   CoA + acetyl phosphate(2-) <-> acetyl-CoA(4-) + phosphate  (intracellular)
   Genes: Achl_3046 or MetaCyc_GH1A_3103_MONOMER

21. acetyl-CoA:glyoxylate C-acetyltransferase (thioester-hydrolysing, carboxymethyl-forming), EC 2.3.3.9, 4.1.3.2
   H2O + acetyl-CoA(4-) + glyoxylate <-> H(+) + CoA + (S)-malate  (intracellular)
   Genes: Achl_0710 or Achl_3212 or MetaCyc_GH1A_719_MONOMER or MetaCyc_GH1A_3270_MONOMER

22. (S)-malate hydro-lyase (fumarate-forming), EC 4.2.1.2
   H2O + fumarate(2-) <-> (S)-malate  (intracellular)
   Genes: Achl_1252 or MetaCyc_GH1A_1275_MONOMER

23. (S)-Malate:(acceptor) oxidoreductase, EC 1.1.5.4, 1.1.99.16
   H(+) + FAD + (S)-malate <-> H(+) + FADH2 + oxaloacetate  (intracellular)
   Genes: Achl_2286

24. (S)-Lactate:oxaloacetate oxidoreductase, EC 1.1.99.7
   pyruvate + (S)-malate <-> (S)-lactate + oxaloacetate  (intracellular)
   Genes: Achl_3141

25. (S)-Lactate:ferricytochrome-c 2-oxidoreductase, EC 1.1.2.3
   2 H(+) + pyruvate + 2 ferrocytochrome c <-> (S)-lactate + 2 ferricytochrome c  (intracellular)
   Genes: Achl_3141

26. (S)-Lactate:NAD+ oxidoreductase, EC 1.1.1.27
   H(+) + NADH(2-) + pyruvate <-> (S)-lactate + NAD(+)  (intracellular)
   Genes: Achl_3141

27. (S)-lactaldehyde:NAD+ oxidoreductase, EC 1.2.1.-, 1.2.1.21, 1.2.1.22
   H2O + (S)-lactaldehyde + NAD(+) <-> 2 H(+) + NADH(2-) + (S)-lactate  (intracellular)

28. enzyme N6-(dihydrolipoyl)lysine:NAD+ oxidoreductase, EC 1.8.1.4
   H(+) + NADH(2-) + Enzyme N6-(lipoyl)lysine <-> dihydrolipoylprotein + NAD(+)  (intracellular)
   Genes: Achl_0813 or Achl_1309 or Achl_1606 or Achl_1605 or Achl_2379 or Achl_1399 or Achl_1400 or Achl_1401 or Achl_2203 or Achl_2903 or Achl_2904 or Achl_2905 or Achl_3195 or Achl_3816 or Achl_3817 or Achl_3818

29. (R)-Lactaldehyde:NAD+ 2-oxidoreductase, EC 1.2.1.21, 1.2.1.23
   H2O + NAD(+) + (R)-lactaldehyde <-> 2 H(+) + NADH(2-) + (R)-lactate  (intracellular)

30. (R)-Lactate:NAD+ oxidoreductase, EC 1.1.1.28
   H(+) + NADH(2-) + pyruvate <-> (R)-lactate + NAD(+)  (intracellular)
   Genes: MetaCyc_GH1A_92_MONOMER

31. acetaldehyde:NAD+ oxidoreductase (CoA-acetylating), EC 1.2.1.10
   H(+) + NADH(2-) + acetyl-CoA(4-) <-> CoA + acetaldehyde + NAD(+)  (intracellular)
   Genes: MetaCyc_GH1A_81_MONOMER or MetaCyc_GH1A_142_MONOMER or MetaCyc_GH1A_353_MONOMER or MetaCyc_GH1A_577_MONOMER or MetaCyc_GH1A_1300_MONOMER or MetaCyc_GH1A_2845_MONOMER or MetaCyc_GH1A_2856_MONOMER or MetaCyc_GH1A_3110_MONOMER or MetaCyc_GH1A_3192_MONOMER or MetaCyc_GH1A_3364_MONOMER or MetaCyc_GH1A_3391_MONOMER or MetaCyc_GH1A_3553_MONOMER or MetaCyc_GH1A_3642_MONOMER or MetaCyc_GH1A_3674_MONOMER or MetaCyc_GH1A_3732_MONOMER or MetaCyc_GH1A_3745_MONOMER

32. (S)-malate:NAD+ oxidoreductase, EC 1.1.1.299, 1.1.1.37, 1.1.1.38
   H(+) + NADH(2-) + oxaloacetate <-> NAD(+) + (S)-malate  (intracellular)
   Genes: MetaCyc_GH1A_2640_MONOMER

33. (S)-Malate:NADP+ oxidoreductase(oxaloacetate-decarboxylating), EC 1.1.1.38, 1.1.1.39, 1.1.1.40, 4.1.1.3
   CO(2) + pyruvate + NADPH <-> NADP(+) + (S)-malate  (intracellular)
   Genes: MetaCyc_GH1A_3838_MONOMER

34. ATP:oxaloacetate carboxy-lyase (transphosphorylating;phosphoenolpyruvate-forming), EC 4.1.1.49
   CO(2) + ADP + phosphoenolpyruvate <-> ATP + oxaloacetate  (intracellular)
   Genes: Achl_0742 or Achl_0814

35. oxaloacetate carboxy-lyase (pyruvate-forming), EC 1.1.1.38, 1.1.1.40, 4.1.1.-, 4.1.1.3
   H(+) + oxaloacetate <-> CO(2) + pyruvate  (intracellular)
   Genes: Achl_1547

36. pyruvate:ferredoxin 2-oxidoreductase (CoA-acetylating), EC 1.2.7.-, 1.2.7.1
   H(+) + CO(2) + reduced ferredoxin + acetyl-CoA(4-) <-> CoA + oxidized ferredoxin + pyruvate  (intracellular)
   Genes: Achl_0813 or Achl_1309 or Achl_1399 or Achl_1400 or Achl_1401 or Achl_1606 or Achl_2203 or Achl_2903 or Achl_2904 or Achl_2905 or Achl_3195 or Achl_3816 or Achl_3817 or Achl_3818

37. ATP:pyruvate 2-O-phosphotransferase, EC 2.7.1.40
   pyruvate + ATP <-> H(+) + ADP + phosphoenolpyruvate  (intracellular)
   Genes: Achl_1688 or Achl_2149 or Achl_0121 or Achl_0605 or Achl_2080 or Achl_3615 or MetaCyc_GH1A_1724_MONOMER

38. ATP:pyruvate,water phosphotransferase, EC 2.7.9.2
   H2O + pyruvate + ATP <-> 2 H(+) + AMP + phosphoenolpyruvate + phosphate  (intracellular)
   Genes: Achl_0121 or Achl_0605 or Achl_2080 or Achl_3615 or Achl_1688 or MetaCyc_GH1A_2118_MONOMER or MetaCyc_GH1A_124_MONOMER

39. NTP:pyruvate O2-phosphotransferase, EC 2.7.1.40
   pyruvate + ribonucleoside triphosphate <-> ribonucleoside diphosphate + phosphoenolpyruvate  (intracellular)
   Genes: Achl_1688 or Achl_0121 or Achl_0605 or Achl_2080 or Achl_3615

40. Acetyl-CoA:formate C-acetyltransferase, EC 1.97.1.4, 2.3.1.54
   CoA + pyruvate <-> acetyl-CoA(4-) + formate  (intracellular)
   Genes: Achl_0813 or Achl_1309 or Achl_1399 or Achl_1400 or Achl_1401 or Achl_1606 or Achl_2203 or Achl_2903 or Achl_2904 or Achl_2905 or Achl_3195 or Achl_3816 or Achl_3817 or Achl_3818

41. Acetyl-CoA:carbon-dioxide ligase (ADP-forming), EC 6.4.1.2
   H(+) + malonyl-CoA(5-) + ADP + phosphate <-> acetyl-CoA(4-) + ATP + bicarbonate  (intracellular)
   Genes: Achl_0275 or Achl_0174 or Achl_1404

42. Succinate:ubiquinone oxidoreductase, EC 1.3.5.1
   succinate(2-) + Ubiquinone <-> Ubiquinol + fumarate(2-)  (intracellular)
   Genes: Achl_1201 or Achl_1202 or Achl_1203 or Achl_1204 or Achl_4578

Subsystem: Pyruvate metabolism